Path2Models BMID000000141237: Dioxin degradation
Organism: Streptococcus gordonii str. Challis substr. CH1
2 reactions and 2 genes.
The model assigns no subsystems; reactions are grouped by the KEGG pathway of their KEGG reaction, so a group may be only a fragment of its pathway. Arrows are two-way because the pipeline did not curate directions.

1. acetaldehyde:NAD+ oxidoreductase (CoA-acetylating) (MNXR353_i), EC 1.2.1.10
   H(+) + NADH(2-) + acetyl-CoA(4-) <=> CoA + acetaldehyde + NAD(+)  (intracellular)
   Genes: SGO_0113

2. R03966 (MNXR59574_i), EC 5.3.2.-, 5.3.2.6
   (3E)-2-oxohex-3-enedioate <=> (3E)-2-oxohex-3-enedioate  (intracellular)
   Genes: SGO_1156